A KEGG organism pathway
Organism: Chlamydia trachomatis F/SW5 (Prokaryotes > Bacteria > Chlamydiota > Chlamydia)
Derived from the reference map by orthology, which does not show that the pathway is active here.

Reaction sequence 1:
1) Pyruvate + Thiamin diphosphate => 2-(alpha-Hydroxyethyl)thiamine diphosphate. Pyruvate + Thiamin diphosphate <=> 2-(alpha-Hydroxyethyl)thiamine diphosphate + CO2 (R00014, EC 1.2.4.1). Catalysed by pyruvate dehydrogenase E1 component subunit alpha: pdhA (FSW5_2471); pyruvate dehydrogenase E1 component subunit beta: pdhB (FSW5_2481).
2) 2-(alpha-Hydroxyethyl)thiamine diphosphate + Enzyme N6-(lipoyl)lysine <=> [Dihydrolipoyllysine-residue acetyltransferase] S-acetyldihydrolipoyllysine + Thiamin diphosphate (R03270, EC 1.2.4.1). Catalysed by pyruvate dehydrogenase E1 component subunit alpha: pdhA; pyruvate dehydrogenase E1 component subunit beta: pdhB.
3) [Dihydrolipoyllysine-residue acetyltransferase] S-acetyldihydrolipoyllysine => Acetyl-CoA + Enzyme N6-(dihydrolipoyl)lysine. Acetyl-CoA + Enzyme N6-(dihydrolipoyl)lysine <=> CoA + [Dihydrolipoyllysine-residue acetyltransferase] S-acetyldihydrolipoyllysine (R02569, EC 2.3.1.12). Catalysed by pyruvate dehydrogenase E2 component (dihydrolipoyllysine-residue acetyltransferase): pdhC (FSW5_2491).
Alternative to steps 1-3: Pyruvate => Acetyl-CoA. Pyruvate + CoA + NAD+ <=> Acetyl-CoA + CO2 + NADH + H+ (R00209, EC 1.2.1.104). Catalysed by pyruvate dehydrogenase E1 component subunit alpha: pdhA; pyruvate dehydrogenase E1 component subunit beta: pdhB; dihydrolipoyl dehydrogenase: lpdA (FSW5_5671); pyruvate dehydrogenase E2 component (dihydrolipoyllysine-residue acetyltransferase): pdhC.
4) Enzyme N6-(dihydrolipoyl)lysine <=> Enzyme N6-(lipoyl)lysine. Enzyme N6-(dihydrolipoyl)lysine + NAD+ <=> Enzyme N6-(lipoyl)lysine + NADH + H+ (R07618, EC 1.8.1.4). Catalysed by dihydrolipoyl dehydrogenase: lpdA.

Reaction sequence 2 (genes listed for only part of it):
1) Octanoyl-[acp] => [Lipoyl-carrier protein E2]-N6-octanoyl-L-lysine. Reaction R12427. No gene is listed for this step.
2) [Lipoyl-carrier protein E2]-N6-octanoyl-L-lysine => Enzyme N6-(dihydrolipoyl)lysine. [Lipoyl-carrier protein E2]-N6-octanoyl-L-lysine + [Fe-S] cluster scaffold protein carrying a [4Fe-4S]2+ cluster + 2 S-Adenosyl-L-methionine + 2 Reduced [2Fe-2S] ferredoxin + 8 H+ <=> Enzyme N6-(dihydrolipoyl)lysine + [Fe-S] cluster scaffold protein + 2 Hydrogen sulfide + 4 Fe2+ + 2 L-Methionine + 2 5'-Deoxyadenosine + 2 Oxidized [2Fe-2S] ferredoxin (R12423, EC 2.8.1.8). Catalysed by lipoyl synthase: lipA (FSW5_5681).
3) From the substrate of step 1: Octanoyl-[acp] => [Glycine cleavage system H]-N6-octanoyl-L-lysine. Reaction R12428. No gene is listed for this step.
4) [Glycine cleavage system H]-N6-octanoyl-L-lysine => Dihydrolipoylprotein. [Glycine cleavage system H]-N6-octanoyl-L-lysine + [Fe-S] cluster scaffold protein carrying a [4Fe-4S]2+ cluster + 2 S-Adenosyl-L-methionine + 2 Reduced [2Fe-2S] ferredoxin + 8 H+ <=> Dihydrolipoylprotein + [Fe-S] cluster scaffold protein + 2 Hydrogen sulfide + 4 Fe2+ + 2 L-Methionine + 2 5'-Deoxyadenosine + 2 Oxidized [2Fe-2S] ferredoxin (R12424, EC 2.8.1.8). Catalysed by lipoyl synthase: lipA.

Further reactions:
Dihydrolipoylprotein <=> Lipoylprotein. Dihydrolipoylprotein + NAD+ <=> Lipoylprotein + NADH + H+ (R03815, EC 1.8.1.4). Catalysed by dihydrolipoyl dehydrogenase: lpdA.
2-Oxoglutarate + Thiamin diphosphate => 3-Carboxy-1-hydroxypropyl-ThPP. 2-Oxoglutarate + Thiamin diphosphate <=> 3-Carboxy-1-hydroxypropyl-ThPP + CO2 (R00621, EC 1.2.4.2). Catalysed by 2-oxoglutarate dehydrogenase E1 component: sucA (FSW5_0551).
3-Carboxy-1-hydroxypropyl-ThPP + Enzyme N6-(lipoyl)lysine <=> [Dihydrolipoyllysine-residue succinyltransferase] S-succinyldihydrolipoyllysine + Thiamin diphosphate (R03316, EC 1.2.4.2). Catalysed by 2-oxoglutarate dehydrogenase E1 component: sucA.
Links Thiamin diphosphate + 3-Methyl-2-oxobutanoic acid and 2-Methyl-1-hydroxypropyl-ThPP. 3-Methyl-2-oxobutanoic acid + Thiamin diphosphate <=> 2-Methyl-1-hydroxypropyl-ThPP + CO2 (R07599, EC 1.2.4.4). Catalysed by 2-oxoisovalerate dehydrogenase E1 component: FSW5_3451.
Links 2-Methyl-1-hydroxypropyl-ThPP + Enzyme N6-(lipoyl)lysine and Thiamin diphosphate + [Dihydrolipoyllysine-residue (2-methylpropanoyl)transferase] S-(2-methylpropanoyl)dihydrolipoyllysine. 2-Methyl-1-hydroxypropyl-ThPP + Enzyme N6-(lipoyl)lysine <=> [Dihydrolipoyllysine-residue (2-methylpropanoyl)transferase] S-(2-methylpropanoyl)dihydrolipoyllysine + Thiamin diphosphate (R07600, EC 1.2.4.4). Catalysed by 2-oxoisovalerate dehydrogenase E1 component: FSW5_3451.
Links Thiamin diphosphate + 4-Methyl-2-oxopentanoate and 3-Methyl-1-hydroxybutyl-ThPP. 4-Methyl-2-oxopentanoate + Thiamin diphosphate <=> 3-Methyl-1-hydroxybutyl-ThPP + CO2 (R07601, EC 1.2.4.4). Catalysed by 2-oxoisovalerate dehydrogenase E1 component: FSW5_3451.
Links 3-Methyl-1-hydroxybutyl-ThPP + Enzyme N6-(lipoyl)lysine and Thiamin diphosphate + [Dihydrolipoyllysine-residue (2-methylpropanoyl)transferase] S-(3-methylbutanoyl)dihydrolipoyllysine. 3-Methyl-1-hydroxybutyl-ThPP + Enzyme N6-(lipoyl)lysine <=> [Dihydrolipoyllysine-residue (2-methylpropanoyl)transferase] S-(3-methylbutanoyl)dihydrolipoyllysine + Thiamin diphosphate (R07602, EC 1.2.4.4). Catalysed by 2-oxoisovalerate dehydrogenase E1 component: FSW5_3451.
Links Thiamin diphosphate + (S)-3-Methyl-2-oxopentanoic acid and 2-Methyl-1-hydroxybutyl-ThPP. (S)-3-Methyl-2-oxopentanoic acid + Thiamin diphosphate <=> 2-Methyl-1-hydroxybutyl-ThPP + CO2 (R07603, EC 1.2.4.4). Catalysed by 2-oxoisovalerate dehydrogenase E1 component: FSW5_3451.
Links 2-Methyl-1-hydroxybutyl-ThPP + Enzyme N6-(lipoyl)lysine and Thiamin diphosphate + [Dihydrolipoyllysine-residue (2-methylpropanoyl)transferase] S-(2-methylbutanoyl)dihydrolipoyllysine. 2-Methyl-1-hydroxybutyl-ThPP + Enzyme N6-(lipoyl)lysine <=> [Dihydrolipoyllysine-residue (2-methylpropanoyl)transferase] S-(2-methylbutanoyl)dihydrolipoyllysine + Thiamin diphosphate (R07604, EC 1.2.4.4). Catalysed by 2-oxoisovalerate dehydrogenase E1 component: FSW5_3451.
[Dihydrolipoyllysine-residue succinyltransferase] S-glutaryldihydrolipoyllysine => Enzyme N6-(dihydrolipoyl)lysine + Glutaryl-CoA. Glutaryl-CoA + Enzyme N6-(dihydrolipoyl)lysine <=> CoA + [Dihydrolipoyllysine-residue succinyltransferase] S-glutaryldihydrolipoyllysine (R02571, EC 2.3.1.61). Catalysed by 2-oxoglutarate dehydrogenase E2 component (dihydrolipoamide succinyltransferase): sucB (FSW5_0561), sucB_1 (FSW5_4061).
[Dihydrolipoyllysine-residue succinyltransferase] S-succinyldihydrolipoyllysine => Succinyl-CoA + Enzyme N6-(dihydrolipoyl)lysine. Succinyl-CoA + Enzyme N6-(dihydrolipoyl)lysine <=> CoA + [Dihydrolipoyllysine-residue succinyltransferase] S-succinyldihydrolipoyllysine (R02570, EC 2.3.1.61). Catalysed by 2-oxoglutarate dehydrogenase E2 component (dihydrolipoamide succinyltransferase): sucB, sucB_1.
(R)-Lipoate => Lipoyl-AMP. ATP + (R)-Lipoate <=> Diphosphate + Lipoyl-AMP (R07770, EC 6.3.1.20). Catalysed by lipoate---protein ligase: lplA (FSW5_2871), lplA_1 (FSW5_5091).
Octanoic acid => [Lipoyl-carrier protein E2]-N6-octanoyl-L-lysine. ATP + Octanoic acid + Lipoyl-carrier protein E2 <=> [Lipoyl-carrier protein E2]-N6-octanoyl-L-lysine + AMP + Diphosphate (R12429, EC 6.3.1.20). Catalysed by lipoate---protein ligase: lplA, lplA_1.
(R)-Lipoate => Lipoylprotein. ATP + (R)-Lipoate + Glycine cleavage system H <=> Lipoylprotein + AMP + Diphosphate (R12433, EC 6.3.1.20). Catalysed by lipoate---protein ligase: lplA, lplA_1.
Dihydrolipoate => Dihydrolipoyl-AMP. ATP + Dihydrolipoate <=> Dihydrolipoyl-AMP + Diphosphate (R12434). Catalysed by lipoate---protein ligase: lplA, lplA_1.
(R)-Lipoate => Enzyme N6-(lipoyl)lysine. ATP + (R)-Lipoate + Lipoyl-carrier protein E2 <=> Enzyme N6-(lipoyl)lysine + AMP + Diphosphate (R12449, EC 6.3.1.20). Catalysed by lipoate---protein ligase: lplA, lplA_1.

Other genes on the map:
gcsH (FSW5_2841): glycine cleavage system H protein [K02437]

Compounds on the reference map, across all species:
CO2; Ammonia; Pyruvate; Acetyl-CoA; 2-Oxoglutarate; Glycine; Thiamin diphosphate; Succinyl-CoA; Tetrahydrofolate; 3-Methyl-2-oxobutanoic acid; 5,10-Methylenetetrahydrofolate; 4-Methyl-2-oxopentanoate; 2-Oxoadipate; Glutaryl-CoA; 2-Methylpropanoyl-CoA; (S)-3-Methyl-2-oxopentanoic acid; [Protein]-S8-aminomethyldihydrolipoyllysine; Octanoyl-CoA; Lipoylprotein; Dihydrolipoate; 3-Methylbutanoyl-CoA; Dihydrolipoylprotein; 2-(alpha-Hydroxyethyl)thiamine diphosphate; 3-Carboxy-1-hydroxypropyl-ThPP; Octanoyl-[acp]; [Dihydrolipoyllysine-residue succinyltransferase] S-glutaryldihydrolipoyllysine; Octanoic acid; Enzyme N6-(lipoyl)lysine; Enzyme N6-(dihydrolipoyl)lysine; 3-Methyl-1-hydroxybutyl-ThPP; [Dihydrolipoyllysine-residue (2-methylpropanoyl)transferase] S-(3-methylbutanoyl)dihydrolipoyllysine; 2-Methyl-1-hydroxypropyl-ThPP; [Dihydrolipoyllysine-residue (2-methylpropanoyl)transferase] S-(2-methylpropanoyl)dihydrolipoyllysine; 2-Methyl-1-hydroxybutyl-ThPP; [Dihydrolipoyllysine-residue (2-methylpropanoyl)transferase] S-(2-methylbutanoyl)dihydrolipoyllysine; (S)-2-Methylbutanoyl-CoA; Lipoyl-AMP; (R)-Lipoate; [Dihydrolipoyllysine-residue succinyltransferase] S-succinyldihydrolipoyllysine; [Dihydrolipoyllysine-residue acetyltransferase] S-acetyldihydrolipoyllysine; [Glycine cleavage system H]-N6-octanoyl-L-lysine; [Lipoyl-carrier protein E2]-N6-octanoyl-L-lysine; Dihydrolipoyl-AMP; 4-Carboxy-1-hydroxybutyryl-ThPP

This pathway is Lipoic acid metabolism - Chlamydia trachomatis F/SW5.
KEGG pathway cfw00785
Class: Metabolism > Metabolism of cofactors and vitamins

Modules complete in this genome:
Pyruvate oxidation, pyruvate => acetyl-CoA (M00307)

Related pathways:
Citrate cycle (TCA cycle); Fatty acid biosynthesis; Glycine, serine and threonine metabolism; Valine, leucine and isoleucine degradation; Lysine degradation; Pyruvate metabolism
